Glycerophospholipid metabolism in Saccharomyces cerevisiae S288C
Subsystem of Model Exported from COBRA Toolbox (hongzhonglu/yeast_GEM_multi_omics_analysis), a genome-scale metabolic model of Saccharomyces cerevisiae S288C. It holds 147 reactions and 25 genes.

1. choline phosphate cytididyltransferase
   choline phosphate + CTP + H+ → CDP-choline + diphosphate  (cytoplasm)
   Genes: PCT1

2. glycerol-3-phosphate dehydrogenase (NAD)
   dihydroxyacetone phosphate + H+ + NADH → glycerol 3-phosphate + NAD  (cytoplasm)
   Genes: GPD2

3. glycerophosphodiester phosphodiesterase (glycerophosphocholine)
   H2O + sn-glycero-3-phosphocholine → choline + glycerol 3-phosphate + H+  (cytoplasm)
   Genes: GDE1

4. phosphoethanolamine cytidyltransferase
   CTP + H+ + O-phosphoethanolamine → CDP-ethanolamine + diphosphate  (cytoplasm)
   Genes: ECT1

5. acyl dhap reductase (16:0), ER membrane
   H+ + NADPH + acylglycerone phosphate (16:0) → NADP(+) + 1-acyl-sn-glycerol 3-phosphate (16:0)  (cytoplasm)
   Genes: AYR1

6. acyl dhap reductase (16:1), ER membrane
   H+ + NADPH + acylglycerone phosphate (16:1) → NADP(+) + 1-acyl-sn-glycerol 3-phosphate (16:1)  (cytoplasm)
   Genes: AYR1

7. acyl dhap reductase (18:0), ER membrane
   H+ + NADPH + acylglycerone phosphate (18:0) → NADP(+) + 1-acyl-sn-glycerol 3-phosphate (18:0)  (cytoplasm)
   Genes: AYR1

8. acyl dhap reductase (18:1), ER membrane
   H+ + NADPH + acylglycerone phosphate (18:1) → NADP(+) + 1-acyl-sn-glycerol 3-phosphate (18:1)  (cytoplasm)
   Genes: AYR1

9. acyl dhap reductase (16:0), lipid particle
   H+ + acylglycerone phosphate (16:0) + NADPH → 1-acyl-sn-glycerol 3-phosphate (16:0) + NADP(+)  (cytoplasm)
   Genes: AYR1

10. acyl dhap reductase (16:1), lipid particle
   H+ + acylglycerone phosphate (16:1) + NADPH → 1-acyl-sn-glycerol 3-phosphate (16:1) + NADP(+)  (cytoplasm)
   Genes: AYR1

11. acyl dhap reductase (18:0), lipid particle
   H+ + acylglycerone phosphate (18:0) + NADPH → 1-acyl-sn-glycerol 3-phosphate (18:0) + NADP(+)  (cytoplasm)
   Genes: AYR1

12. acyl dhap reductase (18:1), lipid particle
   H+ + acylglycerone phosphate (18:1) + NADPH → 1-acyl-sn-glycerol 3-phosphate (18:1) + NADP(+)  (cytoplasm)
   Genes: AYR1

13. CDP-diacylglycerol synthase (1-18:0, 2-16:1), mitochondrial membrane
   CTP + H+ + phosphatidate (1-18:0, 2-16:1) ⇌ diphosphate + CDP-diacylglycerol (1-18:0, 2-16:1)  (cytoplasm)
   Genes: CDS1

14. CL synthase (1-18:0, 2-16:1, 3-16:0, 4-16:1), mitochondrial membrane
   CDP-diacylglycerol (1-18:0, 2-16:1) + phosphatidylglycerol (1-16:0, 2-16:1) → 2 H+ + CMP + cardiolipin (1-18:0, 2-16:1, 3-16:0, 4-16:1)  (cytoplasm)
   Genes: CRD1
   Note: model.S(1588,1252) curated (PR #222)

15. CL (1-18:0, 2-16:1, 3-16:0, 4-16:1) phospholipase (3-position), mitochondrial membrane
   H2O + cardiolipin (1-18:0, 2-16:1, 3-16:0, 4-16:1) → H+ + palmitate + monolysocardiolipin (1-18:0, 2-16:1, 4-16:1)  (cytoplasm)
   Genes: CLD1

16. CDP-diacylglycerol synthase (1-16:0, 2-18:1), mitochondrial membrane
   CTP + H+ + phosphatidate (1-16:0, 2-18:1) ⇌ diphosphate + CDP-diacylglycerol (1-16:0, 2-18:1)  (cytoplasm)
   Genes: CDS1

17. phosphatidylglycerolphosphate synthase (1-16:0, 2-18:1), mitochondrial membrane
   CDP-diacylglycerol (1-16:0, 2-18:1) + glycerol 3-phosphate → CMP + 3-(3-sn-phosphatidyl)-sn-glycerol 1-phosphate (1-16:0, 2-18:1)  (cytoplasm)
   Genes: PGS1
   Note: model.S(1588,1232) curated (PR #222)

18. PGP phosphatase (1-16:0, 2-18:1), mitochondrial membrane
   3-(3-sn-phosphatidyl)-sn-glycerol 1-phosphate (1-16:0, 2-18:1) + H2O → 2 H+ + phosphate + phosphatidylglycerol (1-16:0, 2-18:1)  (cytoplasm)
   Genes: GEP4
   Note: model.S(1588,1238) curated (PR #222)

19. CL synthase (1-16:1, 2-18:1, 3-16:0, 4-18:1), mitochondrial membrane
   CDP-diacylglycerol (1-16:1, 2-18:1) + phosphatidylglycerol (1-16:0, 2-18:1) → 2 H+ + CMP + cardiolipin (1-16:1, 2-18:1, 3-16:0, 4-18:1)  (cytoplasm)
   Genes: CRD1
   Note: model.S(1588,1274) curated (PR #222)

20. MLCL (2-18:1, 3-16:0, 4-18:1):PC (1-18:1, 2-16:1) acyltransferase, mitochondrial membrane
   monolysocardiolipin (2-18:1, 3-16:0, 4-18:1) + phosphatidylcholine (1-18:1, 2-16:1) ⇌ cardiolipin (1-16:1, 2-18:1, 3-16:0, 4-18:1) + 1-acylglycerophosphocholine (18:1)  (cytoplasm)
   Genes: TAZ1

21. MLCL (2-16:1, 3-16:1, 4-16:1):PC (1-18:1, 2-18:1) acyltransferase, mitochondrial membrane
   monolysocardiolipin (2-16:1, 3-16:1, 4-16:1) + phosphatidylcholine (1-18:1, 2-18:1) ⇌ cardiolipin (1-18:1, 2-16:1, 3-16:1, 4-16:1) + 1-acylglycerophosphocholine (18:1)  (cytoplasm)
   Genes: TAZ1

22. MLCL (1-18:1, 2-16:1, 4-16:1):PC (1-18:1, 2-16:1) acyltransferase, mitochondrial membrane
   monolysocardiolipin (1-18:1, 2-16:1, 4-16:1) + phosphatidylcholine (1-18:1, 2-16:1) ⇌ cardiolipin (1-18:1, 2-16:1, 3-16:1, 4-16:1) + 1-acylglycerophosphocholine (18:1)  (cytoplasm)
   Genes: TAZ1

23. MLCL (1-16:1, 2-16:1, 4-16:1):PC (1-18:1, 2-16:1) acyltransferase, mitochondrial membrane
   monolysocardiolipin (1-16:1, 2-16:1, 4-16:1) + phosphatidylcholine (1-18:1, 2-16:1) ⇌ cardiolipin (1-16:1, 2-16:1, 3-16:1, 4-16:1) + 1-acylglycerophosphocholine (18:1)  (cytoplasm)
   Genes: TAZ1

24. MLCL (2-16:1, 3-16:1, 4-16:1):PC (1-16:0, 2-16:1) acyltransferase, mitochondrial membrane
   monolysocardiolipin (2-16:1, 3-16:1, 4-16:1) + phosphatidylcholine (1-16:0, 2-16:1) ⇌ cardiolipin (1-16:1, 2-16:1, 3-16:1, 4-16:1) + 1-acylglycerophosphocholine (16:0)  (cytoplasm)
   Genes: TAZ1

25. MLCL (2-16:1, 3-18:1, 4-16:1):PC (1-16:0, 2-16:1) acyltransferase, mitochondrial membrane
   monolysocardiolipin (2-16:1, 3-18:1, 4-16:1) + phosphatidylcholine (1-16:0, 2-16:1) ⇌ cardiolipin (1-16:1, 2-16:1, 3-18:1, 4-16:1) + 1-acylglycerophosphocholine (16:0)  (cytoplasm)
   Genes: TAZ1

26. MLCL (2-16:1, 3-16:1, 4-18:1):PC (1-16:0, 2-16:1) acyltransferase, mitochondrial membrane
   monolysocardiolipin (2-16:1, 3-16:1, 4-18:1) + phosphatidylcholine (1-16:0, 2-16:1) ⇌ cardiolipin (1-16:1, 2-16:1, 3-16:1, 4-18:1) + 1-acylglycerophosphocholine (16:0)  (cytoplasm)
   Genes: TAZ1

27. MLCL (1-16:0, 2-16:1, 4-16:1):PC (1-16:0, 2-18:1) acyltransferase, mitochondrial membrane
   monolysocardiolipin (1-16:0, 2-16:1, 4-16:1) + phosphatidylcholine (1-16:0, 2-18:1) ⇌ cardiolipin (1-16:0, 2-16:1, 3-18:1, 4-16:1) + 1-acylglycerophosphocholine (16:0)  (cytoplasm)
   Genes: TAZ1

28. MLCL (1-18:1, 2-16:1, 4-16:1):PC (1-16:0, 2-18:1) acyltransferase, mitochondrial membrane
   monolysocardiolipin (1-18:1, 2-16:1, 4-16:1) + phosphatidylcholine (1-16:0, 2-18:1) ⇌ cardiolipin (1-18:1, 2-16:1, 3-18:1, 4-16:1) + 1-acylglycerophosphocholine (16:0)  (cytoplasm)
   Genes: TAZ1

29. lysoPC acyltransferase (1-16:0, 2-16:1), mitochondrial membrane
   1-acylglycerophosphocholine (16:0) + palmitoleoyl-CoA(4-) → phosphatidylcholine (1-16:0, 2-16:1) + CoA  (cytoplasm)

30. lysoPC acyltransferase (1-16:0, 2-18:1), mitochondrial membrane
   1-acylglycerophosphocholine (16:0) + oleoyl-CoA → phosphatidylcholine (1-16:0, 2-18:1) + CoA  (cytoplasm)

31. lysoPC acyltransferase (1-18:1, 2-16:1), mitochondrial membrane
   1-acylglycerophosphocholine (18:1) + palmitoleoyl-CoA(4-) → phosphatidylcholine (1-18:1, 2-16:1) + CoA  (cytoplasm)

32. lysoPC acyltransferase (1-18:1, 2-18:1), mitochondrial membrane
   1-acylglycerophosphocholine (18:1) + oleoyl-CoA → phosphatidylcholine (1-18:1, 2-18:1) + CoA  (cytoplasm)

33. PS synthase (1-18:1, 2-16:1), ER membrane
   CDP-diacylglycerol (1-18:1, 2-16:1) + L-serine → 2 H+ + CMP + phosphatidyl-L-serine (1-18:1, 2-16:1)  (cytoplasm)
   Genes: CHO1
   Note: model.S(1281,1141) curated (PR #222)

34. PS synthase (1-16:1, 2-18:1), ER membrane
   CDP-diacylglycerol (1-16:1, 2-18:1) + L-serine → 2 H+ + CMP + phosphatidyl-L-serine (1-16:1, 2-18:1)  (cytoplasm)
   Genes: CHO1
   Note: model.S(1281,1143) curated (PR #222)

35. PS synthase (1-18:0, 2-18:1), ER membrane
   CDP-diacylglycerol (1-18:0, 2-18:1) + L-serine → 2 H+ + CMP + phosphatidyl-L-serine (1-18:0, 2-18:1)  (cytoplasm)
   Genes: CHO1
   Note: model.S(1281,1144) curated (PR #222)

36. PS synthase (1-18:1, 2-18:1), ER membrane
   CDP-diacylglycerol (1-18:1, 2-18:1) + L-serine → 2 H+ + CMP + phosphatidyl-L-serine (1-18:1, 2-18:1)  (cytoplasm)
   Genes: CHO1
   Note: model.S(1281,1145) curated (PR #222)

37. PS decarboxylase (1-16:0, 2-16:1), mitochondrial membrane
   phosphatidyl-L-serine (1-16:0, 2-16:1) → CO2 + phosphatidylethanolamine (1-16:0, 2-16:1)  (cytoplasm)
   Genes: PSD1
   Note: model.S(1588,1156) curated (PR #222)

38. PS decarboxylase (1-16:1, 2-16:1), mitochondrial membrane
   phosphatidyl-L-serine (1-16:1, 2-16:1) → CO2 + phosphatidylethanolamine (1-16:1, 2-16:1)  (cytoplasm)
   Genes: PSD1
   Note: model.S(1588,1157) curated (PR #222)

39. PS decarboxylase (1-18:0, 2-16:1), mitochondrial membrane
   phosphatidyl-L-serine (1-18:0, 2-16:1) → CO2 + phosphatidylethanolamine (1-18:0, 2-16:1)  (cytoplasm)
   Genes: PSD1
   Note: model.S(1588,1158) curated (PR #222)

40. PS decarboxylase (1-18:1, 2-16:1), mitochondrial membrane
   phosphatidyl-L-serine (1-18:1, 2-16:1) → CO2 + phosphatidylethanolamine (1-18:1, 2-16:1)  (cytoplasm)
   Genes: PSD1
   Note: model.S(1588,1159) curated (PR #222)

41. PS decarboxylase (1-16:0, 2-18:1), mitochondrial membrane
   phosphatidyl-L-serine (1-16:0, 2-18:1) → CO2 + phosphatidylethanolamine (1-16:0, 2-18:1)  (cytoplasm)
   Genes: PSD1
   Note: model.S(1588,1160) curated (PR #222)

42. PS decarboxylase (1-16:1, 2-18:1), mitochondrial membrane
   phosphatidyl-L-serine (1-16:1, 2-18:1) → CO2 + phosphatidylethanolamine (1-16:1, 2-18:1)  (cytoplasm)
   Genes: PSD1
   Note: model.S(1588,1161) curated (PR #222)

43. PS decarboxylase (1-18:0, 2-18:1), mitochondrial membrane
   phosphatidyl-L-serine (1-18:0, 2-18:1) → CO2 + phosphatidylethanolamine (1-18:0, 2-18:1)  (cytoplasm)
   Genes: PSD1
   Note: model.S(1588,1162) curated (PR #222)

44. PS decarboxylase (1-18:1, 2-18:1), mitochondrial membrane
   phosphatidyl-L-serine (1-18:1, 2-18:1) → CO2 + phosphatidylethanolamine (1-18:1, 2-18:1)  (cytoplasm)
   Genes: PSD1
   Note: model.S(1588,1163) curated (PR #222)

45. PS decarboxylase (1-16:0, 2-16:1), Golgi membrane
   phosphatidyl-L-serine (1-16:0, 2-16:1) → CO2 + phosphatidylethanolamine (1-16:0, 2-16:1)  (cytoplasm)
   Genes: PSD2
   Note: model.S(1640,1164) curated (PR #222)

46. PS decarboxylase (1-16:1, 2-16:1), Golgi membrane
   phosphatidyl-L-serine (1-16:1, 2-16:1) → CO2 + phosphatidylethanolamine (1-16:1, 2-16:1)  (cytoplasm)
   Genes: PSD2
   Note: model.S(1640,1165) curated (PR #222)

47. PS decarboxylase (1-18:0, 2-16:1), Golgi membrane
   phosphatidyl-L-serine (1-18:0, 2-16:1) → CO2 + phosphatidylethanolamine (1-18:0, 2-16:1)  (cytoplasm)
   Genes: PSD2
   Note: model.S(1640,1166) curated (PR #222)

48. PS decarboxylase (1-18:1, 2-16:1), Golgi membrane
   phosphatidyl-L-serine (1-18:1, 2-16:1) → CO2 + phosphatidylethanolamine (1-18:1, 2-16:1)  (cytoplasm)
   Genes: PSD2
   Note: model.S(1640,1167) curated (PR #222)

49. PS decarboxylase (1-16:0, 2-18:1), Golgi membrane
   phosphatidyl-L-serine (1-16:0, 2-18:1) → CO2 + phosphatidylethanolamine (1-16:0, 2-18:1)  (cytoplasm)
   Genes: PSD2
   Note: model.S(1640,1168) curated (PR #222)

50. PS decarboxylase (1-16:1, 2-18:1), Golgi membrane
   phosphatidyl-L-serine (1-16:1, 2-18:1) → CO2 + phosphatidylethanolamine (1-16:1, 2-18:1)  (cytoplasm)
   Genes: PSD2
   Note: model.S(1640,1169) curated (PR #222)

51. PS decarboxylase (1-18:0, 2-18:1), Golgi membrane
   phosphatidyl-L-serine (1-18:0, 2-18:1) → CO2 + phosphatidylethanolamine (1-18:0, 2-18:1)  (cytoplasm)
   Genes: PSD2
   Note: model.S(1640,1170) curated (PR #222)

52. PS decarboxylase (1-18:1, 2-18:1), Golgi membrane
   phosphatidyl-L-serine (1-18:1, 2-18:1) → CO2 + phosphatidylethanolamine (1-18:1, 2-18:1)  (cytoplasm)
   Genes: PSD2
   Note: model.S(1640,1171) curated (PR #222)

53. PS decarboxylase (1-16:0, 2-16:1), vacuolar membrane
   phosphatidyl-L-serine (1-16:0, 2-16:1) → CO2 + phosphatidylethanolamine (1-16:0, 2-16:1)  (cytoplasm)
   Genes: PSD2
   Note: model.S(1658,1172) curated (PR #222)

54. PS decarboxylase (1-16:1, 2-16:1), vacuolar membrane
   phosphatidyl-L-serine (1-16:1, 2-16:1) → CO2 + phosphatidylethanolamine (1-16:1, 2-16:1)  (cytoplasm)
   Genes: PSD2
   Note: model.S(1658,1173) curated (PR #222)

55. PS decarboxylase (1-18:0, 2-16:1), vacuolar membrane
   phosphatidyl-L-serine (1-18:0, 2-16:1) → CO2 + phosphatidylethanolamine (1-18:0, 2-16:1)  (cytoplasm)
   Genes: PSD2
   Note: model.S(1658,1174) curated (PR #222)

56. PS decarboxylase (1-18:1, 2-16:1), vacuolar membrane
   phosphatidyl-L-serine (1-18:1, 2-16:1) → CO2 + phosphatidylethanolamine (1-18:1, 2-16:1)  (cytoplasm)
   Genes: PSD2
   Note: model.S(1658,1175) curated (PR #222)

57. PS decarboxylase (1-16:0, 2-18:1), vacuolar membrane
   phosphatidyl-L-serine (1-16:0, 2-18:1) → CO2 + phosphatidylethanolamine (1-16:0, 2-18:1)  (cytoplasm)
   Genes: PSD2
   Note: model.S(1658,1176) curated (PR #222)

58. PS decarboxylase (1-16:1, 2-18:1), vacuolar membrane
   phosphatidyl-L-serine (1-16:1, 2-18:1) → CO2 + phosphatidylethanolamine (1-16:1, 2-18:1)  (cytoplasm)
   Genes: PSD2
   Note: model.S(1658,1177) curated (PR #222)

59. PS decarboxylase (1-18:0, 2-18:1), vacuolar membrane
   phosphatidyl-L-serine (1-18:0, 2-18:1) → CO2 + phosphatidylethanolamine (1-18:0, 2-18:1)  (cytoplasm)
   Genes: PSD2
   Note: model.S(1658,1178) curated (PR #222)

60. PS decarboxylase (1-18:1, 2-18:1), vacuolar membrane
   phosphatidyl-L-serine (1-18:1, 2-18:1) → CO2 + phosphatidylethanolamine (1-18:1, 2-18:1)  (cytoplasm)
   Genes: PSD2
   Note: model.S(1658,1179) curated (PR #222)

61. PE methyltransferase (1-16:0, 2-16:1), ER membrane
   phosphatidylethanolamine (1-16:0, 2-16:1) + S-adenosyl-L-methionine → H+ + S-adenosyl-L-homocysteine + phosphatidyl-N-methylethanolamine (1-16:0, 2-16:1)  (cytoplasm)
   Genes: CHO2 or OPI3

62. phosphatidyl-N-methylethanolamine methyltransferase (1-16:0, 2-16:1), ER membrane
   S-adenosyl-L-methionine + phosphatidyl-N-methylethanolamine (1-16:0, 2-16:1) → H+ + S-adenosyl-L-homocysteine + phosphatidyl-N,N-dimethylethanolamine (1-16:0, 2-16:1)  (cytoplasm)
   Genes: OPI3

63. phosphatidyl-N,N-dimethylethanolamine methyltransferase (1-16:0, 2-16:1), ER membrane
   S-adenosyl-L-methionine + phosphatidyl-N,N-dimethylethanolamine (1-16:0, 2-16:1) → H+ + S-adenosyl-L-homocysteine + phosphatidylcholine (1-16:0, 2-16:1)  (cytoplasm)
   Genes: OPI3

64. PC phospholipase B (1-16:0, 2-16:1), ER membrane
   H2O + phosphatidylcholine (1-16:0, 2-16:1) → H+ + palmitoleate + 1-acylglycerophosphocholine (16:0)  (cytoplasm)
   Genes: NTE1

65. LPC phospholipase B (16:0), ER membrane
   H2O + 1-acylglycerophosphocholine (16:0) → H+ + palmitate + sn-glycero-3-phosphocholine  (cytoplasm)
   Genes: NTE1

66. PE methyltransferase (1-16:1, 2-16:1), ER membrane
   S-adenosyl-L-methionine + phosphatidylethanolamine (1-16:1, 2-16:1) → H+ + S-adenosyl-L-homocysteine + phosphatidyl-N-methylethanolamine (1-16:1, 2-16:1)  (cytoplasm)
   Genes: CHO2 or OPI3

67. phosphatidyl-N-methylethanolamine methyltransferase (1-16:1, 2-16:1), ER membrane
   S-adenosyl-L-methionine + phosphatidyl-N-methylethanolamine (1-16:1, 2-16:1) → H+ + S-adenosyl-L-homocysteine + phosphatidyl-N,N-dimethylethanolamine (1-16:1, 2-16:1)  (cytoplasm)
   Genes: OPI3

68. phosphatidyl-N,N-dimethylethanolamine methyltransferase (1-16:1, 2-16:1), ER membrane
   S-adenosyl-L-methionine + phosphatidyl-N,N-dimethylethanolamine (1-16:1, 2-16:1) → H+ + S-adenosyl-L-homocysteine + phosphatidylcholine (1-16:1, 2-16:1)  (cytoplasm)
   Genes: OPI3

69. PC phospholipase B (1-16:1, 2-16:1), ER membrane
   H2O + phosphatidylcholine (1-16:1, 2-16:1) → H+ + palmitoleate + 1-acylglycerophosphocholine (16:1)  (cytoplasm)
   Genes: NTE1

70. LPC phospholipase B (16:1), ER membrane
   H2O + 1-acylglycerophosphocholine (16:1) → H+ + palmitoleate + sn-glycero-3-phosphocholine  (cytoplasm)
   Genes: NTE1

71. PE methyltransferase (1-18:0, 2-16:1), ER membrane
   S-adenosyl-L-methionine + phosphatidylethanolamine (1-18:0, 2-16:1) → H+ + S-adenosyl-L-homocysteine + phosphatidyl-N-methylethanolamine (1-18:0, 2-16:1)  (cytoplasm)
   Genes: CHO2 or OPI3

72. phosphatidyl-N-methylethanolamine methyltransferase (1-18:0, 2-16:1), ER membrane
   S-adenosyl-L-methionine + phosphatidyl-N-methylethanolamine (1-18:0, 2-16:1) → H+ + S-adenosyl-L-homocysteine + phosphatidyl-N,N-dimethylethanolamine (1-18:0, 2-16:1)  (cytoplasm)
   Genes: OPI3

73. phosphatidyl-N,N-dimethylethanolamine methyltransferase (1-18:0, 2-16:1), ER membrane
   S-adenosyl-L-methionine + phosphatidyl-N,N-dimethylethanolamine (1-18:0, 2-16:1) → H+ + S-adenosyl-L-homocysteine + phosphatidylcholine (1-18:0, 2-16:1)  (cytoplasm)
   Genes: OPI3

74. PC phospholipase B (1-18:0, 2-16:1), ER membrane
   H2O + phosphatidylcholine (1-18:0, 2-16:1) → H+ + palmitoleate + 1-acylglycerophosphocholine (18:0)  (cytoplasm)
   Genes: NTE1

75. LPC phospholipase B (18:0), ER membrane
   H2O + 1-acylglycerophosphocholine (18:0) → H+ + stearate + sn-glycero-3-phosphocholine  (cytoplasm)
   Genes: NTE1

76. PE methyltransferase (1-16:0, 2-18:1), ER membrane
   S-adenosyl-L-methionine + phosphatidylethanolamine (1-16:0, 2-18:1) → H+ + S-adenosyl-L-homocysteine + phosphatidyl-N-methylethanolamine (1-16:0, 2-18:1)  (cytoplasm)
   Genes: CHO2 or OPI3

77. phosphatidyl-N-methylethanolamine methyltransferase (1-16:0, 2-18:1), ER membrane
   S-adenosyl-L-methionine + phosphatidyl-N-methylethanolamine (1-16:0, 2-18:1) → H+ + S-adenosyl-L-homocysteine + phosphatidyl-N,N-dimethylethanolamine (1-16:0, 2-18:1)  (cytoplasm)
   Genes: OPI3

78. phosphatidyl-N,N-dimethylethanolamine methyltransferase (1-16:0, 2-18:1), ER membrane
   S-adenosyl-L-methionine + phosphatidyl-N,N-dimethylethanolamine (1-16:0, 2-18:1) → H+ + S-adenosyl-L-homocysteine + phosphatidylcholine (1-16:0, 2-18:1)  (cytoplasm)
   Genes: OPI3

79. PC phospholipase B (1-16:0, 2-18:1), ER membrane
   H2O + phosphatidylcholine (1-16:0, 2-18:1) → H+ + oleate + 1-acylglycerophosphocholine (16:0)  (cytoplasm)
   Genes: NTE1

80. PE methyltransferase (1-18:0, 2-18:1), ER membrane
   S-adenosyl-L-methionine + phosphatidylethanolamine (1-18:0, 2-18:1) → H+ + S-adenosyl-L-homocysteine + phosphatidyl-N-methylethanolamine (1-18:0, 2-18:1)  (cytoplasm)
   Genes: CHO2 or OPI3

81. phosphatidyl-N-methylethanolamine methyltransferase (1-18:0, 2-18:1), ER membrane
   S-adenosyl-L-methionine + phosphatidyl-N-methylethanolamine (1-18:0, 2-18:1) → H+ + S-adenosyl-L-homocysteine + phosphatidyl-N,N-dimethylethanolamine (1-18:0, 2-18:1)  (cytoplasm)
   Genes: OPI3

82. phosphatidyl-N,N-dimethylethanolamine methyltransferase (1-18:0, 2-18:1), ER membrane
   S-adenosyl-L-methionine + phosphatidyl-N,N-dimethylethanolamine (1-18:0, 2-18:1) → H+ + S-adenosyl-L-homocysteine + phosphatidylcholine (1-18:0, 2-18:1)  (cytoplasm)
   Genes: OPI3

83. PC phospholipase B (1-18:0, 2-18:1), ER membrane
   H2O + phosphatidylcholine (1-18:0, 2-18:1) → H+ + oleate + 1-acylglycerophosphocholine (18:0)  (cytoplasm)
   Genes: NTE1

84. DAG kinase (1-16:0, 2-16:1), ER membrane
   H+ + diglyceride (1-16:0, 2-16:1) + CTP → phosphatidate (1-16:0, 2-16:1) + CDP  (cytoplasm)
   Genes: DGK1
   Note: model.S(1281,1204) curated (PR #222)

85. CDP-diacylglycerol synthase (1-16:0, 2-16:1), ER membrane
   H+ + phosphatidate (1-16:0, 2-16:1) + CTP ⇌ diphosphate + CDP-diacylglycerol (1-16:0, 2-16:1)  (cytoplasm)
   Genes: CDS1

86. PS synthase (1-16:0, 2-16:1), ER membrane
   CDP-diacylglycerol (1-16:0, 2-16:1) + L-serine → 2 H+ + CMP + phosphatidyl-L-serine (1-16:0, 2-16:1)  (cytoplasm)
   Genes: CHO1
   Note: model.S(1281,1138) curated (PR #222)

87. DAG kinase (1-16:1, 2-16:1), ER membrane
   H+ + diglyceride (1-16:1, 2-16:1) + CTP → phosphatidate (1-16:1, 2-16:1) + CDP  (cytoplasm)
   Genes: DGK1
   Note: model.S(1281,1205) curated (PR #222)

88. CDP-diacylglycerol synthase (1-16:1, 2-16:1), ER membrane
   H+ + phosphatidate (1-16:1, 2-16:1) + CTP ⇌ diphosphate + CDP-diacylglycerol (1-16:1, 2-16:1)  (cytoplasm)
   Genes: CDS1

89. PS synthase (1-16:1, 2-16:1), ER membrane
   CDP-diacylglycerol (1-16:1, 2-16:1) + L-serine → 2 H+ + CMP + phosphatidyl-L-serine (1-16:1, 2-16:1)  (cytoplasm)
   Genes: CHO1
   Note: model.S(1281,1139) curated (PR #222)

90. DAG kinase (1-18:0, 2-16:1), ER membrane
   H+ + diglyceride (1-18:0, 2-16:1) + CTP → phosphatidate (1-18:0, 2-16:1) + CDP  (cytoplasm)
   Genes: DGK1
   Note: model.S(1281,1206) curated (PR #222)

91. CDP-diacylglycerol synthase (1-18:0, 2-16:1), ER membrane
   H+ + phosphatidate (1-18:0, 2-16:1) + CTP ⇌ diphosphate + CDP-diacylglycerol (1-18:0, 2-16:1)  (cytoplasm)
   Genes: CDS1

92. PS synthase (1-18:0, 2-16:1), ER membrane
   CDP-diacylglycerol (1-18:0, 2-16:1) + L-serine → 2 H+ + CMP + phosphatidyl-L-serine (1-18:0, 2-16:1)  (cytoplasm)
   Genes: CHO1
   Note: model.S(1281,1140) curated (PR #222)

93. DAG kinase (1-18:1, 2-16:1), ER membrane
   H+ + diglyceride (1-18:1, 2-16:1) + CTP → phosphatidate (1-18:1, 2-16:1) + CDP  (cytoplasm)
   Genes: DGK1
   Note: model.S(1281,1207) curated (PR #222)

94. DAG kinase (1-16:0, 2-18:1), ER membrane
   H+ + diglyceride (1-16:0, 2-18:1) + CTP → phosphatidate (1-16:0, 2-18:1) + CDP  (cytoplasm)
   Genes: DGK1
   Note: model.S(1281,1208) curated (PR #222)

95. CDP-diacylglycerol synthase (1-16:0, 2-18:1), ER membrane
   H+ + phosphatidate (1-16:0, 2-18:1) + CTP ⇌ diphosphate + CDP-diacylglycerol (1-16:0, 2-18:1)  (cytoplasm)
   Genes: CDS1

96. PS synthase (1-16:0, 2-18:1), ER membrane
   CDP-diacylglycerol (1-16:0, 2-18:1) + L-serine → 2 H+ + CMP + phosphatidyl-L-serine (1-16:0, 2-18:1)  (cytoplasm)
   Genes: CHO1
   Note: model.S(1281,1142) curated (PR #222)

97. DAG kinase (1-16:1, 2-18:1), ER membrane
   H+ + diglyceride (1-16:1, 2-18:1) + CTP → phosphatidate (1-16:1, 2-18:1) + CDP  (cytoplasm)
   Genes: DGK1
   Note: model.S(1281,1209) curated (PR #222)

98. DAG kinase (1-18:0, 2-18:1), ER membrane
   H+ + diglyceride (1-18:0, 2-18:1) + CTP → phosphatidate (1-18:0, 2-18:1) + CDP  (cytoplasm)
   Genes: DGK1
   Note: model.S(1281,1210) curated (PR #222)

99. DAG kinase (1-18:1, 2-18:1), ER membrane
   H+ + diglyceride (1-18:1, 2-18:1) + CTP → phosphatidate (1-18:1, 2-18:1) + CDP  (cytoplasm)
   Genes: DGK1
   Note: model.S(1281,1211) curated (PR #222)

100. ethanolaminephosphotransferase (1-18:1, 2-18:1), ER membrane
   diglyceride (1-18:1, 2-18:1) + CDP-ethanolamine → H+ + CMP + phosphatidylethanolamine (1-18:1, 2-18:1)  (cytoplasm)
   Genes: EPT1

101. cholinephosphotransferase (1-16:0, 2-18:1), ER membrane
   diglyceride (1-16:0, 2-18:1) + CDP-choline → H+ + CMP + phosphatidylcholine (1-16:0, 2-18:1)  (cytoplasm)
   Genes: EPT1 or CPT1

102. CL synthase (1-18:1, 2-16:1, 3-18:0, 4-16:1), mitochondrial membrane
   CDP-diacylglycerol (1-18:1, 2-16:1) + phosphatidylglycerol (1-18:0, 2-16:1) → 2 H+ + CMP + cardiolipin (1-18:1, 2-16:1, 3-18:0, 4-16:1)  (cytoplasm)
   Genes: CRD1
   Note: model.S(1588,1260) curated (PR #222)

103. CL (1-16:0, 2-16:1, 3-18:0, 4-16:1) phospholipase (1-position), mitochondrial membrane
   H2O + cardiolipin (1-16:0, 2-16:1, 3-18:0, 4-16:1) → H+ + palmitate + monolysocardiolipin (2-16:1, 3-18:0, 4-16:1)  (cytoplasm)
   Genes: CLD1

104. CL (1-16:0, 2-18:1, 3-16:0, 4-18:1) phospholipase (3-position), mitochondrial membrane
   H2O + cardiolipin (1-16:0, 2-18:1, 3-16:0, 4-18:1) → H+ + palmitate + monolysocardiolipin (1-16:0, 2-18:1, 4-18:1)  (cytoplasm)
   Genes: CLD1

105. lysoPC acyltransferase (1-16:1, 2-16:1), mitochondrial membrane
   1-acylglycerophosphocholine (16:1) + palmitoleoyl-CoA(4-) → phosphatidylcholine (1-16:1, 2-16:1) + CoA  (cytoplasm)

106. lysoPC acyltransferase (1-16:1, 2-18:1), mitochondrial membrane
   1-acylglycerophosphocholine (16:1) + oleoyl-CoA → phosphatidylcholine (1-16:1, 2-18:1) + CoA  (cytoplasm)

107. lysoPC acyltransferase (1-18:0, 2-16:1), mitochondrial membrane
   1-acylglycerophosphocholine (18:0) + palmitoleoyl-CoA(4-) → phosphatidylcholine (1-18:0, 2-16:1) + CoA  (cytoplasm)

108. lysoPC acyltransferase (1-18:0, 2-18:1), mitochondrial membrane
   1-acylglycerophosphocholine (18:0) + oleoyl-CoA → phosphatidylcholine (1-18:0, 2-18:1) + CoA  (cytoplasm)

109. PC phospholipase B (1-18:1, 2-16:1), ER membrane
   H2O + phosphatidylcholine (1-18:1, 2-16:1) → H+ + palmitoleate + 1-acylglycerophosphocholine (18:1)  (cytoplasm)
   Genes: NTE1

110. LPC phospholipase B (18:1), ER membrane
   H2O + 1-acylglycerophosphocholine (18:1) → H+ + oleate + sn-glycero-3-phosphocholine  (cytoplasm)
   Genes: NTE1

111. PC phospholipase B (1-16:1, 2-18:1), ER membrane
   H2O + phosphatidylcholine (1-16:1, 2-18:1) → H+ + oleate + 1-acylglycerophosphocholine (16:1)  (cytoplasm)
   Genes: NTE1

112. PC phospholipase B (1-18:1, 2-18:1), ER membrane
   H2O + phosphatidylcholine (1-18:1, 2-18:1) → H+ + oleate + 1-acylglycerophosphocholine (18:1)  (cytoplasm)
   Genes: NTE1

113. PC phospholipase B (1-16:0, 2-16:1), cell envelope
   phosphatidylcholine (1-16:0, 2-16:1) + H2O → H+ + 1-acylglycerophosphocholine (16:0) + palmitoleate  (cytoplasm)
   Genes: PLB1

114. PC phospholipase B (1-18:1, 2-16:1), cell envelope
   H2O + phosphatidylcholine (1-18:1, 2-16:1) → H+ + palmitoleate + 1-acylglycerophosphocholine (18:1)  (cytoplasm)
   Genes: PLB1

115. PC phospholipase B (1-16:0, 2-18:1), cell envelope
   H2O + phosphatidylcholine (1-16:0, 2-18:1) → H+ + 1-acylglycerophosphocholine (16:0) + oleate  (cytoplasm)
   Genes: PLB1

116. PS phospholipase B (1-16:0, 2-16:1), cell envelope
   H2O + phosphatidyl-L-serine (1-16:0, 2-16:1) → H+ + palmitoleate + 1-acylglycerophosphoserine (16:0)  (cytoplasm)
   Genes: PLB2 or PLB3

117. LPS phospholipase B (16:0), cell envelope
   H2O + 1-acylglycerophosphoserine (16:0) → H+ + palmitate + sn-glycero-3-phosphoserine  (cytoplasm)
   Genes: PLB2 or PLB3

118. PS phospholipase B (1-16:1, 2-16:1), cell envelope
   H2O + phosphatidyl-L-serine (1-16:1, 2-16:1) → H+ + palmitoleate + 1-acylglycerophosphoserine (16:1)  (cytoplasm)
   Genes: PLB2 or PLB3

119. LPS phospholipase B (16:1), cell envelope
   H2O + 1-acylglycerophosphoserine (16:1) → H+ + palmitoleate + sn-glycero-3-phosphoserine  (cytoplasm)
   Genes: PLB2 or PLB3

120. PS phospholipase B (1-18:0, 2-16:1), cell envelope
   H2O + phosphatidyl-L-serine (1-18:0, 2-16:1) → H+ + palmitoleate + 1-acylglycerophosphoserine (18:0)  (cytoplasm)
   Genes: PLB2 or PLB3

121. LPS phospholipase B (18:0), cell envelope
   H2O + 1-acylglycerophosphoserine (18:0) → H+ + stearate + sn-glycero-3-phosphoserine  (cytoplasm)
   Genes: PLB2 or PLB3

122. PS phospholipase B (1-18:1, 2-16:1), cell envelope
   H2O + phosphatidyl-L-serine (1-18:1, 2-16:1) → H+ + palmitoleate + 1-acylglycerophosphoserine (18:1)  (cytoplasm)
   Genes: PLB2 or PLB3

123. LPS phospholipase B (18:1), cell envelope
   H2O + 1-acylglycerophosphoserine (18:1) → H+ + oleate + sn-glycero-3-phosphoserine  (cytoplasm)
   Genes: PLB2 or PLB3

124. PS phospholipase B (1-16:0, 2-18:1), cell envelope
   H2O + phosphatidyl-L-serine (1-16:0, 2-18:1) → H+ + oleate + 1-acylglycerophosphoserine (16:0)  (cytoplasm)
   Genes: PLB2 or PLB3

125. PS phospholipase B (1-16:1, 2-18:1), cell envelope
   H2O + phosphatidyl-L-serine (1-16:1, 2-18:1) → H+ + oleate + 1-acylglycerophosphoserine (16:1)  (cytoplasm)
   Genes: PLB2 or PLB3

126. PS phospholipase B (1-18:0, 2-18:1), cell envelope
   H2O + phosphatidyl-L-serine (1-18:0, 2-18:1) → H+ + oleate + 1-acylglycerophosphoserine (18:0)  (cytoplasm)
   Genes: PLB2 or PLB3

127. PS phospholipase B (1-18:1, 2-18:1), cell envelope
   H2O + phosphatidyl-L-serine (1-18:1, 2-18:1) → H+ + oleate + 1-acylglycerophosphoserine (18:1)  (cytoplasm)
   Genes: PLB2 or PLB3

128. PI phospholipase B (1-16:0, 2-16:1), cell envelope
   1-phosphatidyl-1D-myo-inositol (1-16:0, 2-16:1) + H2O → H+ + palmitoleate + 1-acylglycerophosphoinositol (16:0)  (cytoplasm)
   Genes: PLB3

129. LPI phospholipase B (16:0), cell envelope
   H2O + 1-acylglycerophosphoinositol (16:0) → 2 H+ + palmitate + 1-(sn-glycero-3-phospho)-1D-myo-inositol  (cytoplasm)
   Genes: PLB3
   Note: model.S(600,1752) curated (PR #222)

130. PI phospholipase B (1-16:1, 2-16:1), cell envelope
   1-phosphatidyl-1D-myo-inositol (1-16:1, 2-16:1) + H2O → H+ + palmitoleate + 1-acylglycerophosphoinositol (16:1)  (cytoplasm)
   Genes: PLB3

131. LPI phospholipase B (16:1), cell envelope
   H2O + 1-acylglycerophosphoinositol (16:1) → 2 H+ + palmitoleate + 1-(sn-glycero-3-phospho)-1D-myo-inositol  (cytoplasm)
   Genes: PLB3
   Note: model.S(600,1753) curated (PR #222)

132. PI phospholipase B (1-18:0, 2-16:1), cell envelope
   1-phosphatidyl-1D-myo-inositol (1-18:0, 2-16:1) + H2O → H+ + palmitoleate + 1-acylglycerophosphoinositol (18:0)  (cytoplasm)
   Genes: PLB3

133. LPI phospholipase B (18:0), cell envelope
   H2O + 1-acylglycerophosphoinositol (18:0) → 2 H+ + stearate + 1-(sn-glycero-3-phospho)-1D-myo-inositol  (cytoplasm)
   Genes: PLB3
   Note: model.S(600,1754) curated (PR #222)

134. PI phospholipase B (1-18:1, 2-16:1), cell envelope
   1-phosphatidyl-1D-myo-inositol (1-18:1, 2-16:1) + H2O → H+ + palmitoleate + 1-acylglycerophosphoinositol (18:1)  (cytoplasm)
   Genes: PLB3

135. LPI phospholipase B (18:1), cell envelope
   H2O + 1-acylglycerophosphoinositol (18:1) → 2 H+ + oleate + 1-(sn-glycero-3-phospho)-1D-myo-inositol  (cytoplasm)
   Genes: PLB3
   Note: model.S(600,1755) curated (PR #222)

136. PI phospholipase B (1-16:0, 2-18:1), cell envelope
   1-phosphatidyl-1D-myo-inositol (1-16:0, 2-18:1) + H2O → H+ + oleate + 1-acylglycerophosphoinositol (16:0)  (cytoplasm)
   Genes: PLB3

137. PI phospholipase B (1-16:1, 2-18:1), cell envelope
   1-phosphatidyl-1D-myo-inositol (1-16:1, 2-18:1) + H2O → H+ + oleate + 1-acylglycerophosphoinositol (16:1)  (cytoplasm)
   Genes: PLB3

138. PI phospholipase B (1-18:0, 2-18:1), cell envelope
   1-phosphatidyl-1D-myo-inositol (1-18:0, 2-18:1) + H2O → H+ + oleate + 1-acylglycerophosphoinositol (18:0)  (cytoplasm)
   Genes: PLB3

139. PI phospholipase B (1-18:1, 2-18:1), cell envelope
   1-phosphatidyl-1D-myo-inositol (1-18:1, 2-18:1) + H2O → H+ + oleate + 1-acylglycerophosphoinositol (18:1)  (cytoplasm)
   Genes: PLB3

140. PG phospholipase C (1-18:1, 2-16:1), mitochondrial membrane
   H2O + phosphatidylglycerol (1-18:1, 2-16:1) → 2 H+ + glycerol 3-phosphate + diglyceride (1-18:1, 2-16:1)  (cytoplasm)
   Genes: PGC1
   Note: model.S(1588,1775) curated (PR #222)

141. phosphatidylglycerolphosphate synthase (1-16:0, 2-16:1), mitochondrial membrane
   CDP-diacylglycerol (1-16:0, 2-16:1) + glycerol 3-phosphate → CMP + 3-(3-sn-phosphatidyl)-sn-glycerol 1-phosphate (1-16:0, 2-16:1)  (cytoplasm)
   Genes: PGS1
   Note: model.S(1588,1228) curated (PR #222)

142. PGP phosphatase (1-16:0, 2-16:1), mitochondrial membrane
   3-(3-sn-phosphatidyl)-sn-glycerol 1-phosphate (1-16:0, 2-16:1) + H2O → 2 H+ + phosphatidylglycerol (1-16:0, 2-16:1) + phosphate  (cytoplasm)
   Genes: GEP4
   Note: model.S(1588,1234) curated (PR #222)

143. CL synthase (1-16:0, 2-16:1, 3-16:0, 4-16:1), mitochondrial membrane
   CDP-diacylglycerol (1-16:0, 2-16:1) + phosphatidylglycerol (1-16:0, 2-16:1) → 2 H+ + CMP + cardiolipin (1-16:0, 2-16:1, 3-16:0, 4-16:1)  (cytoplasm)
   Genes: CRD1
   Note: model.S(1588,1240) curated (PR #222)

144. CL (1-16:0, 2-16:1, 3-16:0, 4-16:1) phospholipase (3-position), mitochondrial membrane
   H2O + cardiolipin (1-16:0, 2-16:1, 3-16:0, 4-16:1) → H+ + palmitate + monolysocardiolipin (1-16:0, 2-16:1, 4-16:1)  (cytoplasm)
   Genes: CLD1

145. PG phospholipase C (1-16:0, 2-16:1), mitochondrial membrane
   H2O + phosphatidylglycerol (1-16:0, 2-16:1) → 2 H+ + glycerol 3-phosphate + diglyceride (1-16:0, 2-16:1)  (cytoplasm)
   Genes: PGC1
   Note: model.S(1588,1772) curated (PR #222)

146. PG phospholipase C (1-16:1, 2-18:1), mitochondrial membrane
   H2O + phosphatidylglycerol (1-16:1, 2-18:1) → 2 H+ + glycerol 3-phosphate + diglyceride (1-16:1, 2-18:1)  (cytoplasm)
   Genes: PGC1
   Note: model.S(1588,1777) curated (PR #222)

147. PC phospholipase D (1-16:1, 2-18:1), cell envelope
   H+ + H2O + phosphatidylcholine (1-16:1, 2-18:1) → choline + phosphatidate (1-16:1, 2-18:1)  (cytoplasm)
   Genes: SPO14
   Note: model.S(600,1783) curated (PR #222)

Genes: PCT1, GPD2, GDE1, ECT1, AYR1, CDS1, CHO1, PSD1, PSD2, CHO2, OPI3, DGK1, EPT1, CPT1, PGS1, GEP4, CRD1, CLD1, TAZ1, NTE1, PLB1, PLB2, PLB3, PGC1, SPO14